Biosynthesis of cofactors - Phalaenopsis equestris (part 1 of 2)
KEGG pathway peq01240
Organism: Phalaenopsis equestris (Eukaryotes > Plants > Monocots > Orchid family)
Projected from a reference pathway through KEGG orthologs, so not all of it need apply to this organism.
Class: Pathway map

## Heme biosynthesis, plants and bacteria, glutamate => heme (module M00121, complete in this genome)
1. L-Glutamate => L-Glutamyl-tRNA(Glu). tRNA(Glu) + L-Glutamate + ATP <=> L-Glutamyl-tRNA(Glu) + Diphosphate + AMP (R05578, EC 6.1.1.17). Catalysed by glutamyl-tRNA synthetase: 110021712, 110031638.
2. L-Glutamyl-tRNA(Glu) => (S)-4-Amino-5-oxopentanoate. L-Glutamyl-tRNA(Glu) + NADPH + H+ <=> (S)-4-Amino-5-oxopentanoate + tRNA(Glu) + NADP+ (R04109, EC 1.2.1.70). Catalysed by glutamyl-tRNA reductase: 110027674.
3. (S)-4-Amino-5-oxopentanoate => 5-Aminolevulinate. 5-Aminolevulinate <=> (S)-4-Amino-5-oxopentanoate (R02272, EC 5.4.3.8). Catalysed by glutamate-1-semialdehyde 2,1-aminomutase: 110031912.
4. 5-Aminolevulinate => Porphobilinogen. 2 5-Aminolevulinate <=> Porphobilinogen + 2 H2O (R00036, EC 4.2.1.24). Catalysed by porphobilinogen synthase: 110024717.
5. Porphobilinogen => Hydroxymethylbilane. 4 Porphobilinogen + H2O <=> Hydroxymethylbilane + 4 Ammonia (R00084, EC 2.5.1.61). Catalysed by hydroxymethylbilane synthase: 110039234.
6. Hydroxymethylbilane => Uroporphyrinogen III. Hydroxymethylbilane <=> Uroporphyrinogen III + H2O (R03165, EC 4.2.1.75). Catalysed by uroporphyrinogen-III synthase: 110026630.
7. Uroporphyrinogen III => Coproporphyrinogen III. Uroporphyrinogen III <=> Coproporphyrinogen III + 4 CO2 (R03197, EC 4.1.1.37). Catalysed by uroporphyrinogen decarboxylase: 110030747, 110035861.
8. Coproporphyrinogen III => Protoporphyrinogen IX. Coproporphyrinogen III + Oxygen <=> Protoporphyrinogen IX + 2 CO2 + 2 H2O (R03220, EC 1.3.3.3). Catalysed by coproporphyrinogen III oxidase: 110023556.
9. Protoporphyrinogen IX => Protoporphyrin. Protoporphyrinogen IX + 3 Oxygen <=> Protoporphyrin + 3 Hydrogen peroxide (R03222, EC 1.3.3.4). Catalysed by protoporphyrinogen/coproporphyrinogen III oxidase: 110019933, 110024400.
10. Protoporphyrin => Heme. Protoporphyrin + Fe2+ <=> Heme + 2 H+ (R00310, EC 4.98.1.1). Catalysed by protoporphyrin/coproporphyrin ferrochelatase: 110018380, 110026113.

## Phylloquinone biosynthesis, chorismate (+ phytyl-PP) => phylloquinol (module M00932, complete in this genome)
1. Chorismate <=> Isochorismate (R01717, EC 5.4.4.2). Catalysed by menaquinone-specific isochorismate synthase: 110033060; isochorismate synthase / 2-succinyl-5-enolpyruvyl-6-hydroxy-3-cyclohexene-1-carboxylate synthase / 2-succinyl-6-hydroxy-2,4-cyclohexadiene-1-carboxylate synthase / o-succinylbenzoate synthase: 110018366.
2. Isochorismate => 2-Succinyl-5-enolpyruvyl-6-hydroxy-3-cyclohexene-1-carboxylate. Isochorismate + 2-Oxoglutarate <=> 2-Succinyl-5-enolpyruvyl-6-hydroxy-3-cyclohexene-1-carboxylate + CO2 (R08165, EC 2.2.1.9). Catalysed by isochorismate synthase / 2-succinyl-5-enolpyruvyl-6-hydroxy-3-cyclohexene-1-carboxylate synthase / 2-succinyl-6-hydroxy-2,4-cyclohexadiene-1-carboxylate synthase / o-succinylbenzoate synthase: 110018366.
3. 2-Succinyl-5-enolpyruvyl-6-hydroxy-3-cyclohexene-1-carboxylate => (1R,6R)-6-Hydroxy-2-succinylcyclohexa-2,4-diene-1-carboxylate. 2-Succinyl-5-enolpyruvyl-6-hydroxy-3-cyclohexene-1-carboxylate <=> (1R,6R)-6-Hydroxy-2-succinylcyclohexa-2,4-diene-1-carboxylate + Pyruvate (R08166, EC 4.2.99.20). Catalysed by isochorismate synthase / 2-succinyl-5-enolpyruvyl-6-hydroxy-3-cyclohexene-1-carboxylate synthase / 2-succinyl-6-hydroxy-2,4-cyclohexadiene-1-carboxylate synthase / o-succinylbenzoate synthase: 110018366.
4. (1R,6R)-6-Hydroxy-2-succinylcyclohexa-2,4-diene-1-carboxylate => 2-Succinylbenzoate. 2-Succinylbenzoate + H2O <=> (1R,6R)-6-Hydroxy-2-succinylcyclohexa-2,4-diene-1-carboxylate (R04031, EC 4.2.1.113). Catalysed by isochorismate synthase / 2-succinyl-5-enolpyruvyl-6-hydroxy-3-cyclohexene-1-carboxylate synthase / 2-succinyl-6-hydroxy-2,4-cyclohexadiene-1-carboxylate synthase / o-succinylbenzoate synthase: 110018366.
5. 2-Succinylbenzoate => 2-Succinylbenzoyl-CoA. ATP + 2-Succinylbenzoate + CoA <=> AMP + Diphosphate + 2-Succinylbenzoyl-CoA (R04030, EC 6.2.1.26). Catalysed by o-succinylbenzoate---CoA ligase: 110033612.
6. 2-Succinylbenzoyl-CoA => 1,4-Dihydroxy-2-naphthoyl-CoA. 2-Succinylbenzoyl-CoA <=> 1,4-Dihydroxy-2-naphthoyl-CoA + H2O (R07263, EC 4.1.3.36). Catalysed by naphthoate synthase: 110034945, 110036222.
7. 1,4-Dihydroxy-2-naphthoyl-CoA => 1,4-Dihydroxy-2-naphthoate. 1,4-Dihydroxy-2-naphthoyl-CoA + H2O <=> 1,4-Dihydroxy-2-naphthoate + CoA (R07262, EC 3.1.2.28). Catalysed by 1,4-dihydroxy-2-naphthoyl-CoA hydrolase: 110024777, 110033794, 110038785.
8. 1,4-Dihydroxy-2-naphthoate => 2-Carboxy-1,4-naphthoquinone. Reaction R12254. No gene is listed for this step.
9. 2-Carboxy-1,4-naphthoquinone + Phytyl diphosphate => 2-Phytyl-1,4-naphthoquinone. Phytyl diphosphate + 2-Carboxy-1,4-naphthoquinone <=> 2-Phytyl-1,4-naphthoquinone + Diphosphate + CO2 (R12255, EC 2.5.1.130). Catalysed by 2-carboxy-1,4-naphthoquinone phytyltransferase: 110025986.
10. 2-Phytyl-1,4-naphthoquinone => Demethylphylloquinol. 2-Phytyl-1,4-naphthoquinone + NADPH + H+ <=> Demethylphylloquinol + NADP+ (R11061, EC 1.6.5.12). Catalysed by demethylphylloquinone reductase: 110035971.
11. Demethylphylloquinol => Phylloquinol. Demethylphylloquinol + S-Adenosyl-L-methionine <=> Phylloquinol + S-Adenosyl-L-homocysteine (R04994, EC 2.1.1.329). Catalysed by demethylphylloquinol methyltransferase: 110028315.

## Riboflavin biosynthesis, plants and bacteria, GTP => riboflavin/FMN/FAD (module M00125, complete in this genome)
1. GTP => 2,5-Diamino-6-(5-phospho-D-ribosylamino)pyrimidin-4(3H)-one. GTP + 4 H2O <=> Formate + 2,5-Diamino-6-(5-phospho-D-ribosylamino)pyrimidin-4(3H)-one + 2 Orthophosphate (R00425, EC 3.5.4.25). Catalysed by 3,4-dihydroxy 2-butanone 4-phosphate synthase / GTP cyclohydrolase II: 110018692, 110030761.
2. 2,5-Diamino-6-(5-phospho-D-ribosylamino)pyrimidin-4(3H)-one => 5-Amino-6-(5'-phosphoribosylamino)uracil. 2,5-Diamino-6-(5-phospho-D-ribosylamino)pyrimidin-4(3H)-one + H2O <=> 5-Amino-6-(5'-phosphoribosylamino)uracil + Ammonia (R03459, EC 3.5.4.26). Catalysed by diaminohydroxyphosphoribosylaminopyrimidine deaminase / 5-amino-6-(5-phosphoribosylamino)uracil reductase: 110023559, 110037392.
3. 5-Amino-6-(5'-phosphoribosylamino)uracil => 5-Amino-6-(5'-phospho-D-ribitylamino)uracil. 5-Amino-6-(5'-phospho-D-ribitylamino)uracil + NADP+ <=> 5-Amino-6-(5'-phosphoribosylamino)uracil + NADPH + H+ (R03458, EC 1.1.1.193). Catalysed by diaminohydroxyphosphoribosylaminopyrimidine deaminase / 5-amino-6-(5-phosphoribosylamino)uracil reductase: 110023559, 110037392.
4. 5-Amino-6-(5'-phospho-D-ribitylamino)uracil => 5-Amino-6-(1-D-ribitylamino)uracil. 5-Amino-6-(5'-phospho-D-ribitylamino)uracil + H2O <=> 5-Amino-6-(1-D-ribitylamino)uracil + Orthophosphate (R07280, EC 3.1.3.104). Catalysed by FMN hydrolase / 5-amino-6-(5-phospho-D-ribitylamino)uracil phosphatase: 110030309; 5-amino-6-(5-phospho-D-ribitylamino)uracil phosphatase: 110020887.
5. New starting compound: D-Ribulose 5-phosphate => L-3,4-Dihydroxybutan-2-one 4-phosphate. D-Ribulose 5-phosphate <=> L-3,4-Dihydroxybutan-2-one 4-phosphate + Formate (R07281, EC 4.1.99.12). Catalysed by 3,4-dihydroxy 2-butanone 4-phosphate synthase / GTP cyclohydrolase II: 110018692, 110030761.
6. 5-Amino-6-(1-D-ribitylamino)uracil + L-3,4-Dihydroxybutan-2-one 4-phosphate => 6,7-Dimethyl-8-(D-ribityl)lumazine. 5-Amino-6-(1-D-ribitylamino)uracil + L-3,4-Dihydroxybutan-2-one 4-phosphate <=> 6,7-Dimethyl-8-(D-ribityl)lumazine + 2 H2O + Orthophosphate (R04457, EC 2.5.1.78). Catalysed by 6,7-dimethyl-8-ribityllumazine synthase: 110017908, 110019512.
7. 6,7-Dimethyl-8-(D-ribityl)lumazine => Riboflavin. 2 6,7-Dimethyl-8-(D-ribityl)lumazine <=> Riboflavin + 5-Amino-6-(1-D-ribitylamino)uracil (R00066, EC 2.5.1.9). Catalysed by riboflavin synthase: 110026876.
8. Riboflavin => FMN. ATP + Riboflavin <=> ADP + FMN (R00549, EC 2.7.1.26). Catalysed by riboflavin kinase: 110035328; riboflavin kinase / FMN hydrolase: 110039281.
9. FMN => FAD. ATP + FMN <=> Diphosphate + FAD (R00161, EC 2.7.7.2). Catalysed by FAD synthetase: 110030731.

## Ascorbate biosynthesis, plants, fructose-6P => ascorbate (module M00114, complete in this genome)
1. D-Fructose 6-phosphate => D-Mannose 6-phosphate. D-Mannose 6-phosphate <=> D-Fructose 6-phosphate (R00772, EC 5.3.1.8). Catalysed by mannose-6-phosphate isomerase: 110023626.
2. D-Mannose 6-phosphate <=> D-Mannose 1-phosphate (R01818, EC 5.4.2.8). Catalysed by phosphomannomutase: 110025294.
3. D-Mannose 1-phosphate => GDP-mannose. GTP + D-Mannose 1-phosphate <=> Diphosphate + GDP-mannose (R00885, EC 2.7.7.13). Catalysed by mannose-1-phosphate guanylyltransferase: 110025122, 110031392, 110033811, 110035363.
4. GDP-mannose <=> GDP-L-galactose (R00889, EC 5.1.3.18). Catalysed by GDP-D-mannose 3', 5'-epimerase: 110024305.
5. GDP-L-galactose => beta-L-Galactose 1-phosphate. GDP-L-galactose + D-Mannose 1-phosphate <=> beta-L-Galactose 1-phosphate + GDP-mannose (R07678, EC 2.7.7.69). Catalysed by GDP-L-galactose phosphorylase: 110024019, 110029876, 110035298.
6. beta-L-Galactose 1-phosphate => L-Galactose. beta-L-Galactose 1-phosphate + H2O <=> L-Galactose + Orthophosphate (R07674, EC 3.1.3.93). Catalysed by inositol-phosphate phosphatase / L-galactose 1-phosphate phosphatase: 110032631, 110032633.
7. L-Galactose => L-Galactono-1,4-lactone. L-Galactose + NAD+ <=> L-Galactono-1,4-lactone + NADH + H+ (R07675, EC 1.1.1.316). Catalysed by L-galactose dehydrogenase: 110018172, 110034538.
8. L-Galactono-1,4-lactone => Ascorbate. L-Galactono-1,4-lactone + 2 Ferricytochrome c <=> Ascorbate + 2 Ferrocytochrome c + 2 H+ (R00640, EC 1.3.2.3). Catalysed by L-galactono-1,4-lactone dehydrogenase: 110018206.

## Tetrahydrofolate biosynthesis, GTP => THF (module M00126, complete in this genome)
1. GTP => Formamidopyrimidine nucleoside triphosphate. GTP + H2O <=> Formamidopyrimidine nucleoside triphosphate (R00428, EC 3.5.4.16). Catalysed by GTP cyclohydrolase IA: 110028124.
2. Formamidopyrimidine nucleoside triphosphate => 2,5-Diaminopyrimidine nucleoside triphosphate. Formamidopyrimidine nucleoside triphosphate + H2O <=> 2,5-Diaminopyrimidine nucleoside triphosphate + Formate (R05046, EC 3.5.4.16). Catalysed by GTP cyclohydrolase IA: 110028124.
3. 2,5-Diaminopyrimidine nucleoside triphosphate <=> 2,5-Diamino-6-(5'-triphosphoryl-3',4'-trihydroxy-2'-oxopentyl)-amino-4-oxopyrimidine (R05048, EC 3.5.4.16). Catalysed by GTP cyclohydrolase IA: 110028124.
4. 2,5-Diamino-6-(5'-triphosphoryl-3',4'-trihydroxy-2'-oxopentyl)-amino-4-oxopyrimidine => 7,8-Dihydroneopterin 3'-triphosphate. 7,8-Dihydroneopterin 3'-triphosphate + H2O <=> 2,5-Diamino-6-(5'-triphosphoryl-3',4'-trihydroxy-2'-oxopentyl)-amino-4-oxopyrimidine (R04639, EC 3.5.4.16). Catalysed by GTP cyclohydrolase IA: 110028124.
5. 7,8-Dihydroneopterin 3'-triphosphate => Dihydroneopterin phosphate. Reaction R04638. No gene is listed for this step.
6. Dihydroneopterin phosphate => 7,8-Dihydroneopterin. Reaction R04621. No gene is listed for this step.
  Alternative to steps 5-6: 7,8-Dihydroneopterin 3'-triphosphate => 7,8-Dihydroneopterin. 7,8-Dihydroneopterin 3'-triphosphate + 3 H2O <=> 7,8-Dihydroneopterin + 3 Orthophosphate (R04620, EC 3.1.3.1). Catalysed by alkaline phosphatase D: 110019599.
7. 7,8-Dihydroneopterin => 6-(Hydroxymethyl)-7,8-dihydropterin. 7,8-Dihydroneopterin <=> Glycolaldehyde + 6-(Hydroxymethyl)-7,8-dihydropterin (R03504, EC 4.1.2.25). Catalysed by 7,8-dihydroneopterin aldolase/epimerase/oxygenase: 110018307.
8. 6-(Hydroxymethyl)-7,8-dihydropterin => 6-Hydroxymethyl-7,8-dihydropterin diphosphate. ATP + 6-(Hydroxymethyl)-7,8-dihydropterin <=> AMP + 6-Hydroxymethyl-7,8-dihydropterin diphosphate (R03503, EC 2.7.6.3). Catalysed by 2-amino-4-hydroxy-6-hydroxymethyldihydropteridine diphosphokinase / dihydropteroate synthase: 110026526.
9. From the product of step 7: 6-(Hydroxymethyl)-7,8-dihydropterin => Dihydropteroate. 6-(Hydroxymethyl)-7,8-dihydropterin + 4-Aminobenzoate <=> Dihydropteroate + H2O (R03066, EC 2.5.1.15). Catalysed by 2-amino-4-hydroxy-6-hydroxymethyldihydropteridine diphosphokinase / dihydropteroate synthase: 110026526.
10. From the product of step 8: 6-Hydroxymethyl-7,8-dihydropterin diphosphate => Dihydropteroate. 6-Hydroxymethyl-7,8-dihydropterin diphosphate + 4-Aminobenzoate <=> Diphosphate + Dihydropteroate (R03067, EC 2.5.1.15). Catalysed by 2-amino-4-hydroxy-6-hydroxymethyldihydropteridine diphosphokinase / dihydropteroate synthase: 110026526.
11. Dihydropteroate => Dihydrofolate. ATP + Dihydropteroate + L-Glutamate <=> ADP + Orthophosphate + Dihydrofolate (R02237, EC 6.3.2.12, 6.3.2.17). Catalysed by folylpolyglutamate synthase: 110018221, 110028320; dihydrofolate synthase: 110022275.
12. Dihydrofolate <=> Tetrahydrofolate. Tetrahydrofolate + NAD+ <=> Dihydrofolate + NADH + H+ (R00936, EC 1.5.1.3). Catalysed by dihydrofolate reductase / thymidylate synthase: 110030414. Alternatively: Tetrahydrofolate + NADP+ <=> Dihydrofolate + NADPH + H+ (R00939, EC 1.5.1.3). Catalysed by dihydrofolate reductase / thymidylate synthase: 110030414.

## Tocopherol/tocotorienol biosynthesis, homogentisate + phytyl/geranylgeranyl-PP => tocopherol/tocotorienol (module M00112, complete in this genome)
1. Phytyl diphosphate + Homogentisate => 2-Methyl-6-phytylquinol. Phytyl diphosphate + Homogentisate <=> 2-Methyl-6-phytylquinol + Diphosphate + CO2 (R07500, EC 2.5.1.115). Catalysed by homogentisate phytyltransferase / homogentisate geranylgeranyltransferase: 110027871, 110034181.
2. 2-Methyl-6-phytylquinol => 2,3-Dimethyl-5-phytylquinol. 2-Methyl-6-phytylquinol + S-Adenosyl-L-methionine <=> 2,3-Dimethyl-5-phytylquinol + S-Adenosyl-L-homocysteine (R07501, EC 2.1.1.295). Catalysed by MPBQ/MSBQ methyltransferase: 110024315.
3. 2,3-Dimethyl-5-phytylquinol <=> gamma-Tocopherol (R07502, EC 5.5.1.24). Catalysed by tocopherol cyclase: 110025563.
4. gamma-Tocopherol => alpha-Tocopherol. S-Adenosyl-L-methionine + gamma-Tocopherol <=> S-Adenosyl-L-homocysteine + alpha-Tocopherol (R07236, EC 2.1.1.95). Catalysed by tocopherol O-methyltransferase: 110031053.
5. From the product of step 1: 2-Methyl-6-phytylquinol <=> delta-Tocopherol (R07503, EC 5.5.1.24). Catalysed by tocopherol cyclase: 110025563.
6. delta-Tocopherol => beta-Tocopherol. delta-Tocopherol + S-Adenosyl-L-methionine <=> beta-Tocopherol + S-Adenosyl-L-homocysteine (R07504, EC 2.1.1.95). Catalysed by tocopherol O-methyltransferase: 110031053.
7. From the substrate of step 1: Geranylgeranyl diphosphate + Homogentisate => 6-Geranylgeranyl-2-methylbenzene-1,4-diol. Geranylgeranyl diphosphate + Homogentisate <=> Diphosphate + 6-Geranylgeranyl-2-methylbenzene-1,4-diol + CO2 (R10708, EC 2.5.1.116). Catalysed by homogentisate phytyltransferase / homogentisate geranylgeranyltransferase: 110027871, 110034181.
8. 6-Geranylgeranyl-2-methylbenzene-1,4-diol => 6-Geranylgeranyl-2,3-dimethylbenzene-1,4-diol. S-Adenosyl-L-methionine + 6-Geranylgeranyl-2-methylbenzene-1,4-diol <=> S-Adenosyl-L-homocysteine + 6-Geranylgeranyl-2,3-dimethylbenzene-1,4-diol (R10710, EC 2.1.1.295). Catalysed by MPBQ/MSBQ methyltransferase: 110024315.
9. 6-Geranylgeranyl-2,3-dimethylbenzene-1,4-diol => gamma-Tocotrienol. gamma-Tocotrienol <=> 6-Geranylgeranyl-2,3-dimethylbenzene-1,4-diol (R10624, EC 5.5.1.24). Catalysed by tocopherol cyclase: 110025563.
10. gamma-Tocotrienol => alpha-Tocotrienol. S-Adenosyl-L-methionine + gamma-Tocotrienol <=> S-Adenosyl-L-homocysteine + alpha-Tocotrienol (R10491, EC 2.1.1.95). Catalysed by tocopherol O-methyltransferase: 110031053.
11. From the product of step 7: 6-Geranylgeranyl-2-methylbenzene-1,4-diol => delta-Tocotrienol. delta-Tocotrienol <=> 6-Geranylgeranyl-2-methylbenzene-1,4-diol (R10623, EC 5.5.1.24). Catalysed by tocopherol cyclase: 110025563.
12. delta-Tocotrienol => beta-Tocotrienol. S-Adenosyl-L-methionine + delta-Tocotrienol <=> S-Adenosyl-L-homocysteine + beta-Tocotrienol (R10492, EC 2.1.1.95). Catalysed by tocopherol O-methyltransferase: 110031053.

## Thiamine biosynthesis, plants, AIR (+ NAD+) => TMP/thiamine/TPP (module M00897, complete in this genome)
1. Glycine + NAD+ => ADP-5-ethyl-4-methylthiazole-2-carboxylate. NAD+ + Glycine + [Protein]-L-cysteine <=> ADP-5-ethyl-4-methylthiazole-2-carboxylate + Nicotinamide + [Protein]-dehydroalanine + 3 H2O (R10685, EC 2.4.2.60). Catalysed by cysteine-dependent adenosine diphosphate thiazole synthase: 110031149.
2. ADP-5-ethyl-4-methylthiazole-2-carboxylate => 2-(2-Carboxy-4-methylthiazol-5-yl)ethyl phosphate. Reaction R10711. No gene is listed for this step.
3. New starting compound: Aminoimidazole ribotide => 4-Amino-2-methyl-5-(phosphooxymethyl)pyrimidine. Aminoimidazole ribotide + S-Adenosyl-L-methionine <=> 4-Amino-2-methyl-5-(phosphooxymethyl)pyrimidine + 5'-Deoxyadenosine + L-Methionine + Formate + CO (R03472, EC 4.1.99.17). Catalysed by phosphomethylpyrimidine synthase: 110022078.
4. 4-Amino-2-methyl-5-(phosphooxymethyl)pyrimidine => 4-Amino-5-hydroxymethyl-2-methylpyrimidine diphosphate. ATP + 4-Amino-2-methyl-5-(phosphooxymethyl)pyrimidine <=> ADP + 4-Amino-5-hydroxymethyl-2-methylpyrimidine diphosphate (R04509, EC 2.7.4.7). Catalysed by hydroxymethylpyrimidine kinase / phosphomethylpyrimidine kinase / thiamine-phosphate diphosphorylase: 110030040, 110038723.
5. 4-Amino-5-hydroxymethyl-2-methylpyrimidine diphosphate + 2-(2-Carboxy-4-methylthiazol-5-yl)ethyl phosphate => Thiamin monophosphate. 4-Amino-5-hydroxymethyl-2-methylpyrimidine diphosphate + 2-(2-Carboxy-4-methylthiazol-5-yl)ethyl phosphate <=> Thiamin monophosphate + Diphosphate + CO2 (R10712, EC 2.5.1.3). Catalysed by hydroxymethylpyrimidine kinase / phosphomethylpyrimidine kinase / thiamine-phosphate diphosphorylase: 110030040, 110038723.
6. Thiamin monophosphate => Thiamine. Thiamin monophosphate + H2O <=> Thiamine + Orthophosphate (R02135, EC 3.1.3.100). Catalysed by thiamine phosphate phosphatase / amino-HMP aminohydrolase: 110020691.
7. Thiamine => Thiamin diphosphate. ATP + Thiamine <=> AMP + Thiamin diphosphate (R00619, EC 2.7.6.2). Catalysed by thiamine pyrophosphokinase: 110020136, 110039545.

## Pyrimidine ribonucleotide biosynthesis, UMP => UDP/UTP,CDP/CTP (module M00052, complete in this genome)
1. UMP <=> UDP. ATP + UMP <=> ADP + UDP (R00158, EC 2.7.4.14, 2.7.4.22). Catalysed by uridylate kinase: 110021659; UMP-CMP kinase: 110021797, 110022933.
2. UDP <=> UTP. ATP + UDP <=> ADP + UTP (R00156, EC 2.7.4.6). Catalysed by nucleoside-diphosphate kinase: 110018717, 110018718, 110027089, 110028620, 110030581, 110030802, 110038672, 110038673, 110038674.
3. UTP => CTP. ATP + UTP + Ammonia <=> ADP + Orthophosphate + CTP (R00571, EC 6.3.4.2). Catalysed by CTP synthase: 110018164, 110018536, 110019458, 110029699, 110033075. Alternatively: ATP + UTP + L-Glutamine + H2O <=> ADP + Orthophosphate + CTP + L-Glutamate (R00573, EC 6.3.4.2). Catalysed by CTP synthase: 110018164, 110018536, 110019458, 110029699, 110033075.
4. CTP <=> CDP. ATP + CDP <=> ADP + CTP (R00570, EC 2.7.4.6). Catalysed by nucleoside-diphosphate kinase: 110018717, 110018718, 110027089, 110028620, 110030581, 110030802, 110038672, 110038673, 110038674.

## NAD biosynthesis, aspartate => quinolinate => NAD (module M00115, complete in this genome)
1. L-Aspartate => Iminoaspartate. L-Aspartate + Oxygen <=> Iminoaspartate + Hydrogen peroxide (R00481, EC 1.4.3.16). Catalysed by L-aspartate oxidase: 110022989.
2. Iminoaspartate => Quinolinate. Quinolinate + 2 H2O + Orthophosphate <=> Iminoaspartate + Glycerone phosphate (R04292, EC 2.5.1.72). Catalysed by quinolinate synthase: 110030001.
3. Quinolinate => Nicotinate D-ribonucleotide. Nicotinate D-ribonucleotide + Diphosphate + CO2 <=> Quinolinate + 5-Phospho-alpha-D-ribose 1-diphosphate (R03348, EC 2.4.2.19). Catalysed by nicotinate-nucleotide pyrophosphorylase (carboxylating): 110026086.
4. Nicotinate D-ribonucleotide => Deamino-NAD+. ATP + Nicotinate D-ribonucleotide <=> Diphosphate + Deamino-NAD+ (R03005, EC 2.7.7.1, 2.7.7.18). Catalysed by nicotinamide mononucleotide adenylyltransferase: 110033858.
5. Deamino-NAD+ => NAD+. ATP + Deamino-NAD+ + L-Glutamine + H2O <=> AMP + Diphosphate + NAD+ + L-Glutamate (R00257, EC 6.3.5.1). Catalysed by NAD+ synthase (glutamine-hydrolysing): 110028346.

## Coenzyme A biosynthesis, pantothenate => CoA (module M00120, complete in this genome)
1. Pantothenate => D-4'-Phosphopantothenate. ATP + Pantothenate <=> ADP + D-4'-Phosphopantothenate (R03018, EC 2.7.1.33). Catalysed by type II pantothenate kinase: 110022550.
2. D-4'-Phosphopantothenate => (R)-4'-Phosphopantothenoyl-L-cysteine. ATP + D-4'-Phosphopantothenate + L-Cysteine <=> AMP + Diphosphate + (R)-4'-Phosphopantothenoyl-L-cysteine (R04230, EC 6.3.2.51). Catalysed by phosphopantothenate---cysteine ligase (ATP): 110031606.
3. (R)-4'-Phosphopantothenoyl-L-cysteine => Pantetheine 4'-phosphate. (R)-4'-Phosphopantothenoyl-L-cysteine <=> Pantetheine 4'-phosphate + CO2 (R03269, EC 4.1.1.36). Catalysed by phosphopantothenoylcysteine decarboxylase: 110018420, 110021267.
4. Pantetheine 4'-phosphate => Dephospho-CoA. ATP + Pantetheine 4'-phosphate <=> Diphosphate + Dephospho-CoA (R03035, EC 2.7.7.3). Catalysed by pantetheine-phosphate adenylyltransferase: 110032462.
5. Dephospho-CoA => CoA. ATP + Dephospho-CoA <=> ADP + CoA (R00130, EC 2.7.1.24). Catalysed by dephospho-CoA kinase: 110026748.

## Biotin biosynthesis, pimeloyl-ACP/CoA => biotin (module M00123, complete in this genome)
1. Pimeloyl-[acyl-carrier protein] => 8-Amino-7-oxononanoate. Pimeloyl-[acyl-carrier protein] + L-Alanine <=> 8-Amino-7-oxononanoate + Acyl-carrier protein + CO2 (R10124, EC 2.3.1.47). Catalysed by 8-amino-7-oxononanoate synthase: 110019826.
2. New starting compound: Pimeloyl-CoA => 8-Amino-7-oxononanoate. Pimeloyl-CoA + L-Alanine <=> 8-Amino-7-oxononanoate + CoA + CO2 (R03210, EC 2.3.1.47). Catalysed by 8-amino-7-oxononanoate synthase: 110019826.
3. 8-Amino-7-oxononanoate => 7,8-Diaminononanoate. S-Adenosyl-L-methionine + 8-Amino-7-oxononanoate <=> S-Adenosyl-4-methylthio-2-oxobutanoate + 7,8-Diaminononanoate (R03231, EC 2.6.1.62). Catalysed by bifunctional dethiobiotin synthetase / spermidine---8-amino-7-oxononanoate transaminase: 110033088.
4. 7,8-Diaminononanoate => Dethiobiotin. ATP + 7,8-Diaminononanoate + CO2 <=> ADP + Orthophosphate + Dethiobiotin (R03182, EC 6.3.3.3). Catalysed by bifunctional dethiobiotin synthetase / spermidine---8-amino-7-oxononanoate transaminase: 110033088.
5. Dethiobiotin => Biotin. Dethiobiotin + Sulfur donor + 2 S-Adenosyl-L-methionine + 2 e- + 2 H+ <=> Biotin + 2 L-Methionine + 2 5'-Deoxyadenosine (R01078, EC 2.8.1.6). Catalysed by biotin synthase: 110038651.

## Molybdenum cofactor biosynthesis, GTP => molybdenum cofactor (module M00880, complete in this genome)
1. GTP => (8S)-3',8-Cyclo-7,8-dihydroguanosine 5'-triphosphate. GTP + S-Adenosyl-L-methionine + Reduced acceptor <=> (8S)-3',8-Cyclo-7,8-dihydroguanosine 5'-triphosphate + 5'-Deoxyadenosine + L-Methionine + Acceptor (R09394, EC 4.1.99.22). Catalysed by GTP 3',8-cyclase: 110038946.
2. (8S)-3',8-Cyclo-7,8-dihydroguanosine 5'-triphosphate => Precursor Z. (8S)-3',8-Cyclo-7,8-dihydroguanosine 5'-triphosphate + H2O <=> Precursor Z + Diphosphate (R11372, EC 4.6.1.17). Catalysed by cyclic pyranopterin monophosphate synthase: 110029987.
3. Precursor Z => Molybdopterin. Precursor Z + 2 Thiocarboxy-[sulfur-carrier protein] <=> Molybdopterin + 2 Sulfur-carrier protein (R09395, EC 2.8.1.12). Catalysed by molybdopterin synthase catalytic subunit: 110023464.
4. Molybdopterin => Adenylated molybdopterin. ATP + Molybdopterin <=> Diphosphate + Adenylated molybdopterin (R09726, EC 2.7.7.75). Catalysed by gephyrin: 110032848.
5. Adenylated molybdopterin => Molybdoenzyme molybdenum cofactor. Adenylated molybdopterin + Molybdate <=> Molybdoenzyme molybdenum cofactor + AMP + H2O (R09735, EC 2.10.1.1). Catalysed by gephyrin: 110032848.

## Adenine ribonucleotide biosynthesis, IMP => ADP,ATP (module M00049, complete in this genome)
1. IMP => N6-(1,2-Dicarboxyethyl)-AMP. GTP + IMP + L-Aspartate <=> GDP + Orthophosphate + N6-(1,2-Dicarboxyethyl)-AMP (R01135, EC 6.3.4.4). Catalysed by adenylosuccinate synthase: 110031752.
2. N6-(1,2-Dicarboxyethyl)-AMP => AMP. N6-(1,2-Dicarboxyethyl)-AMP <=> Fumarate + AMP (R01083, EC 4.3.2.2). Catalysed by adenylosuccinate lyase: 110030585.
